glycolysis V (Pyrococcus) in Phytophthora infestans
Subsystem of 16bestgem Phytophthora infestans, a genome-scale metabolic model of Phytophthora infestans. It holds 7 reactions and 46 genes.

1. 2-Phospho-D-glycerate hydro-lyase
   2-phospho-D-glycerate <-> phosphoenolpyruvate + H2O  (cytosol)
   Genes: (PITG_03700T0 and PITG_03698T0) or (PITG_14195T0) or (PITG_16057T0) or (PITG_06260T0) or (PITG_20261T0)

2. ATP:pyruvate O2-phosphotransferase
   H+ + phosphoenolpyruvate + ADP -> pyruvate + ATP  (cytosol)
   Genes: (PITG_09393T0 and PITG_09394T0 and PITG_02757T0 and PITG_09400T0) or (PITG_16335T0) or (PITG_07405T0) or (PITG_02757T0) or (PITG_09393T0 and PITG_09394T0 and PITG_09400T0) or (PITG_19977T0 and PITG_07575T0)

3. 2-Phospho-D-glycerate 2,3-phosphomutase
   2-phospho-D-glycerate <-> 3-phospho-D-glycerate  (cytosol)
   Genes: (PITG_02425T0) or (PITG_18080T0 and PITG_02939T0 and PITG_02951T0 and PITG_18079T0 and PITG_02940T0 and PITG_18076T0) or (PITG_21359T0 and PITG_04850T0) or (PITG_13749T0) or (PITG_07400T0) or (PITG_00806T0) or (PITG_17966T0) or (PITG_11028T0)

4. 1,6-Diphosphofructose aldolase
   β-D-fructofuranose 1,6-bisphosphate <-> D-glyceraldehyde 3-phosphate + glycerone phosphate  (cytosol)
   Genes: (PITG_02785T0 and PITG_02786T0) or (PITG_07914T0) or (PITG_18473T0 and PITG_03643T0 and PITG_01043T0) or (PITG_15138T0) or (PITG_10463T0) or (PITG_00499T0) or (PITG_03643T0)

5. D-Glyceraldehyde-3-phosphate ketol-isomerase
   D-glyceraldehyde 3-phosphate <-> glycerone phosphate  (cytosol)
   Genes: (PITG_03078T0 and PITG_13116T0 and PITG_16048T0) or (PITG_00132T0)

6. beta-D-Glucose 6-phosphate ketol-isomerase
   α-D-glucose 6-phosphate <-> β-D-fructofuranose 6-phosphate  (cytosol)
   Genes: (PITG_01862T0) or (PITG_16459T0) or (PITG_19174T0)

7. ADP:D-glucose 6-phosphotransferase
   D-glucopyranose + ADP -> D-glucopyranose 6-phosphate + AMP + H+  (cytosol)
   Genes: (PITG_14283T0) or (PITG_11459T0)